KBase model GCF_000177615.2: One carbon pool by folate
Organism: Candidatus Protofrankia datiscae
8 reactions and 6 genes.
The model file names no subsystems; reactions are grouped by the subsystem or pathway that their identifiers have in BiGG, VMH, KEGG or MetaCyc, so a group may be only a fragment of its pathway.

1. 5-methyltetrahydrofolate:NADP+ oxidoreductase (rxn00910_c0), EC 1.5.1.20
   NADP + 5-Methyltetrahydrofolate ⇌ NADPH + H+ + 5-10-Methylenetetrahydrofolate  (cytosol)
   Genes: FSYMDG_RS15440 and FSYMDG_RS11015

2. 5,10-methylenetetrahydrofolate:NADP+ oxidoreductase (rxn00907_c0), EC 1.5.1.5
   NADP + 5-10-Methylenetetrahydrofolate ⇌ NADPH + 5-10-Methenyltetrahydrofolate  (cytosol)
   Genes: FSYMDG_RS11690

3. 5,10-Methenyltetrahydrofolate 5-hydrolase(decyclizing) (rxn01211_c0), EC 3.5.4.9
   H2O + 5-10-Methenyltetrahydrofolate ⇌ H+ + 10-Formyltetrahydrofolate  (cytosol)
   Genes: FSYMDG_RS11690

4. 5-Formiminotetrahydrofolate ammonia-lyase (cyclizing) (rxn01654_c0), EC 4.3.1.4
   NH3 + 5-10-Methenyltetrahydrofolate → 2 H+ + 5-Formiminotetrahydrofolate  (cytosol)
   Genes: FSYMDG_RS11685

5. 5-methyltetrahydrofolate:NAD+ oxidoreductase (rxn04954_c0), EC 1.5.1.20
   NAD + 5-Methyltetrahydrofolate ⇌ NADH + H+ + 5-10-Methylenetetrahydrofolate  (cytosol)
   Genes: FSYMDG_RS15440 and FSYMDG_RS11015

6. 5-Formyltetrahydrofolate cyclo-ligase (ADP-forming) (rxn01653_c0), EC 6.3.3.2
   ATP + 5-Formyltetrahydrofolate → ADP + Phosphate + 5-10-Methenyltetrahydrofolate  (cytosol)
   Genes: FSYMDG_RS20225

7. 5,6,7,8-Tetrahydrofolate:NADP+ oxidoreductase (rxn00686_c0), EC 1.5.1.3
   NADP + Tetrahydrofolate ⇌ NADPH + H+ + Dihydrofolate  (cytosol)
   Genes: FSYMDG_RS11025

8. Dihydrofolate:NADP+ oxidoreductase (rxn01602_c0), EC 1.5.1.3
   NADP + Dihydrofolate ⇌ NADPH + H+ + Folate  (cytosol)
   Genes: FSYMDG_RS11025

Genes: FSYMDG_RS15440, FSYMDG_RS11015, FSYMDG_RS11690, FSYMDG_RS11685, FSYMDG_RS20225, FSYMDG_RS11025